One subsystem of 29466.62 (emmamglass/PATHGENN), a genome-scale metabolic model of Veillonella parvula: 9 reactions and 8 genes.
The model file names no subsystems; reactions are grouped by the subsystem or pathway that their identifiers have in BiGG, VMH, KEGG or MetaCyc, so a group may be only a fragment of its pathway.
The model names genes by KEGG entries, such as bcl:ABC3193. These are probably homologs, not this organism's own genes.

1. Phosphatidylglycerophosphate phosphohydrolase, EC 3.1.3.27
   Phosphatidylglycerophosphate + H2O <=> Phosphatidylglycerol + Phosphate  (cytosol)
   Genes: bcl:ABC3193

2. 1.1.1.8-RXN, EC 1.1.1.94
   Glycerol-3-phosphate + NAD <=> Glycerone-phosphate + NADH + H+  (cytosol)
   Genes: vpr:Vpar_0834

3. Glycerol-3-Phosphate Dehydrogenase (Nad(P)+)-(Nadp), EC 1.1.1.94
   NADP + Glycerol-3-phosphate <=> NADPH + H+ + Glycerone-phosphate  (cytosol)
   Genes: vpr:Vpar_0834

4. RXN-6841, EC 1.1.5.3, 1.1.99.5
   FAD + Glycerol-3-phosphate <=> Glycerone-phosphate + FADH2  (cytosol)
   Genes: pmo:Pmob_0283

5. Phsophatidyl-L-serine carboxy-lyase, EC 4.1.1.65
   ps_BS + H+ <=> Phosphatidylethanolamine + CO2  (cytosol)
   Genes: lst:LSS_02669 or vpr:Vpar_1052

6. Phosphatidylethanolamine phosphatidohydrolase, EC 3.1.4.4
   H2O + Phosphatidylethanolamine <=> H+ + Aminoethanol + 1,2-diacyl-sn-glycerol 3-phosphate  (cytosol)
   Genes: fsi:Flexsi_0525

7. Phosphatidylcholine phosphatidohydrolase, EC 3.1.4.4
   Lecithin + H2O <=> Choline + H+ + 1,2-diacyl-sn-glycerol 3-phosphate  (cytosol)
   Genes: fsi:Flexsi_0525

8. CTP:phosphatidate cytidyltransferase, EC 2.7.7.41
   CTP + 1,2-diacyl-sn-glycerol 3-phosphate <=> CDP-diacylglycerol + PPi  (cytosol)
   Genes: vpr:Vpar_0862

9. S-adenosylmethionine:diacylglycerylhomoserine N-methyltransferase (diacylglyceryl-N,N,N-trimethylhomoserine-forming)
   DGHS + 3 S-Adenosyl-L-methionine <=> DGTS + 3 S-Adenosyl-homocysteine + 3 H+  (cytosol)
   Genes: mlo:mlr1575

Subsystem: Glycerophospholipid metabolism